One subsystem of P2_G9 (Mvgnu/glyclact), a genome-scale metabolic model of an organism or community that the file does not name: 8 reactions and 10 genes.
The model file names no subsystems; reactions are grouped by the subsystem or pathway that their identifiers have in BiGG, VMH, KEGG or MetaCyc, so a group may be only a fragment of its pathway.

1. Isocitrate lyase, EC 4.1.3.1
   Isocitrate -> Glyoxylate + Succinate  (cytosol)
   Genes: KEHDBFFF_04130
   Rhea 13245, 13246; KEGG R00479; MetaNetX MNXR100789

2. Malate synthase, EC 2.3.3.9
   Acetyl-CoA + Glyoxylate + H2O -> CoA + H+ + L-Malate  (cytosol)
   Genes: KEHDBFFF_04129
   Rhea 18181, 18182; KEGG R00472; MetaNetX MNXR101347

3. Malic enzyme (NAD), EC 1.1.1.38, 1.1.1.39
   L-Malate + NAD+ -> CO2 + NADH + Pyruvate  (cytosol)
   Genes: KEHDBFFF_03423
   Rhea 12653, 12654; KEGG R00214; MetaNetX MNXR101446

4. Malic enzyme (NADP), EC 1.1.1.40
   L-Malate + NADP+ -> CO2 + NADPH + Pyruvate  (cytosol)
   Genes: KEHDBFFF_03841
   Rhea 18253, 18254; KEGG R00216; MetaNetX MNXR101443

5. Inorganic diphosphatase, EC 3.6.1.1
   H2O + Diphosphate -> H+ + 2 Phosphate  (cytosol)
   Genes: KEHDBFFF_03427 or KEHDBFFF_03566 or KEHDBFFF_03696 or KEHDBFFF_03873
   Rhea 24576, 24577; KEGG R00004; MetaNetX MNXR100808

6. Inorganic triphosphatase, EC 3.6.1.25
   H2O + Inorganic triphosphate -> H+ + Phosphate + Diphosphate  (cytosol)
   Genes: KEHDBFFF_03566 or KEHDBFFF_03873
   Rhea 14157, 14158; KEGG R00138; MetaNetX MNXR103069

7. Phosphoenolpyruvate carboxylase, EC 4.1.1.31
   CO2 + H2O + Phosphoenolpyruvate -> H+ + Oxaloacetate + Phosphate  (cytosol)
   Genes: KEHDBFFF_04463
   Rhea 23072, 23073; KEGG R00345; MetaNetX MNXR103096

8. Phosphoenolpyruvate carboxykinase, EC 4.1.1.49
   ATP + Oxaloacetate -> ADP + CO2 + Phosphoenolpyruvate  (cytosol)
   Genes: KEHDBFFF_01536
   Rhea 18617, 18618; KEGG R00341; MetaNetX MNXR103099

Subsystem: Anaplerotic Reactions